Reactions with no subsystem in an organism or community that the file does not name (part 3 of 5)
Subsystem of zebraGEM2_model (sysbiolux/IDARE-QuickStart), a genome-scale metabolic model of an organism or community that the file does not name. It holds 864 reactions and 517 genes.

reaction | equation | compartment | EC | gene rule | PMID
5-hydroxyisourate amidohydrolase [peroxisome] | 5-Hydroxyisourate + H2O -> 5-Hydroxy-2-oxo-4-ureido-2,5-dihydro-1H-imidazole-5-carboxylate | peroxisomal matrix | - | uraha | -
1H-Imidazole-4-ethanamine:oxygen oxidoreductase (deaminating) (copper-containing) [extracellular] | H2O + Hista c + O2 -> Hydrogen peroxide + Imidazole-4-acetaldehyde + Ammonia | extracellular space | - | aoc1 | -
Tryptamine:oxygen oxidoreductase(deaminating) [extracellular] | H2O + O2 + Trypta c -> Hydrogen peroxide + Indole 3 acetaldehyde C10H9NO + Ammonia | extracellular space | - | aoc1 | -
3'-Phosphoadenylylsulfate:chondroitin 4'-sulfotransferase [Golgi membrane] | Chondroitin + 3'-Phosphoadenylyl sulfate <-> Chondroitin sulfate A + Adenosine 3',5'-bisphosphate | Golgi apparatus lumen | - | chst11 or chst12a or si:ch211-236h17.3 | -
L-Isoleucine:oxygen oxidoreductase (deaminating) [mitochondria] | H2O + L-Isoleucine + O2 -> (S)-3-Methyl-2-oxopentanoate + Hydrogen peroxide + Ammonia | mitochondrial matrix | - | si:dkey-40g16.6 | -
(S)-3-Methyl-2-oxopentanoate:[dihydrolipoyllysine-residue (2-methylpropanoyl)transferase] lipoyllysine 2-oxidoreductase (decarboxylating, acceptor-2-methylpropanoylating) [mitochondria] | (S)-3-Methyl-2-oxopentanoate + Lipoamide-E -> S-(2-Methylbutanoyl)-dihydrolipoamide-E + CO2 | mitochondrial matrix | - | bckdha and bckdhb | -
acyl-CoA:1-acyl-sn-glycerol-3-phosphate 2-O-acyltransferase [endoplasmic reticulum membrane] | 1 Acyl sn glycerol 3 phosphate C1920H3622O700P100 + Acyl-CoA -> CoA + Phosphatidate | endoplasmic reticulum lumen | - | lclat1 | -
(5Z,13E)-(15S)-9alpha,11alpha-Epidioxy-15-hydroxyprosta-5,13- dienoate E-isomerase [endoplasmic reticulum membrane] | Prostgh2 c <-> Prostge2 c | membrane | - | ptges or ptgesl | -
S-Aminomethyldihydrolipoylprotein:(6S)-tetrahydrofolate aminomethyltransferase (ammonia-forming) [mitochondria] | 5-Formyltetrahydrofolate -> H2O + 5,10-Methenyltetrahydrofolate | mitochondrial matrix | - | amt | -
NTP:pyruvate O2-phosphotransferase [cytosol] | NDP + Phosphoenolpyruvate -> NTP + Pyruvate | cytoplasm | - | pklr or pkma or pkmb | -
ATP:dCDP phosphotransferase [nuclear membrane] | ATP + DCDP <-> ADP + DCTP | cytoplasm | - | nme2b.2 | -
ATP:dCDP phosphotransferase [mitochondrial inner membrane] | ATP + DCDP <-> ADP + DCTP | mitochondrial matrix | - | nme4 | -
ATP:dUDP phosphotransferase [nuclear membrane] | ATP + DUDP <-> ADP + DUTP | cytoplasm | - | nme2b.2 | -
ATP:dUDP phosphotransferase [mitochondrial inner membrane] | ATP + DUDP <-> ADP + DUTP | mitochondrial matrix | - | nme4 | -
Estradiol-17beta:NAD+ 17-oxidoreductase [endoplasmic reticulum membrane] | Estradiol c + NAD+ <-> Estrone c + H+ + NADH | cytoplasm | - | hsd17b12b or hsd17b12a or hsd17b1 or hsd17b2 or hsd17b7 | -
[endoplasmic reticulum membrane] | Estrone c + H+ + NADH + O2 -> 2-Hydroxyestrone + H2O + NAD+ | cytoplasm | - | cyp19a1a or cyp19a1b or cyp1a or cyp4t8 or cyp1b1 | -
[endoplasmic reticulum membrane] | Estrone c + H+ + NADPH + O2 <-> 2-Hydroxyestrone + H2O + NADP+ | cytoplasm | - | cyp19a1a or cyp19a1b or cyp1a or cyp4t8 or cyp1b1 | -
[endoplasmic reticulum membrane] | Estrone c + H+ + NADPH + O2 -> 16alpha-Hydroxyestrone + H2O + NADP+ | cytoplasm | - | cyp19a1a or cyp19a1b or cyp1a or cyp4t8 or cyp1b1 | -
Estriol:NAD+ 17-oxidoreductase [endoplasmic reticulum membrane] | Estriol c + NAD+ <-> 16alpha-Hydroxyestrone + H+ + NADH | cytoplasm | - | hsd17b12b or hsd17b12a or hsd17b1 or hsd17b2 or hsd17b7 | -
Estradiol-17beta:NAD+ 17-oxidoreductase [mitochondrial inner membrane] | Estradiol c + NAD+ <-> Estrone c + H+ + NADH | mitochondrial matrix | - | hsd17b8 | -
Estradiol-17beta:NADP+ 17-oxidoreductase [mitochondrial inner membrane] | Estradiol c + NADP+ <-> Estrone c + H+ + NADPH | mitochondrial matrix | - | hsd17b8 | -
[endoplasmic reticulum membrane] | Estrone c + H+ + NADH + O2 -> 2-Hydroxyestrone + H2O + NAD+ | endoplasmic reticulum lumen | - | cyp2p9 or cyp2p10 or cyp3a65 or cyp2j20 or cyp2p8 | -
[endoplasmic reticulum membrane] | Estrone c + H+ + NADPH + O2 -> 2-Hydroxyestrone + H2O + NADP+ | endoplasmic reticulum lumen | - | cyp2p9 or cyp2p10 or cyp3a65 or cyp2j20 or cyp2p8 | -
[endoplasmic reticulum membrane] | Estrone c + H+ + NADPH + O2 <-> 16alpha-Hydroxyestrone + H2O + NADP+ | endoplasmic reticulum lumen | - | cyp2p9 or cyp2p10 or cyp3a65 or cyp2j20 or cyp2p8 | -
Hydroquinone:oxygen oxidoreductase [cytosol] | 2 Hydroquinone + O2 <-> 2 Quinone + 2 H2O | cytoplasm | - | tyr | -
Tyramine:oxygen oxidoreductase(deaminating)(flavin-containing) [plasma membrane] | H2O + O2 + Tyramine -> 4-Hydroxyphenylacetaldehyde + Hydrogen peroxide + Ammonia | extracellular space | - | aoc2 | -
(S)(+)-Allantoin amidohydrolase [endoplasmic reticulum] | (S)-Allantoin + H2O -> Allantoate | endoplasmic reticulum lumen | - | zgc:103559 | -
Cysteamine:oxygen oxidoreductase [mitochondria] | Cysam c + O2 -> Hyptaur c | mitochondrial matrix | - | adob | -
aminoacetone:oxygen oxidoreductase(deaminating) [plasma membrane] | Aminoacetone + H2O + O2 -> Hydrogen peroxide + Methylglyoxal + Ammonia | extracellular space | - | aoc2 | -
3,4-dihydroxyphenetylamine,ascorbate:oxygen oxidoreductase (beta-hydroxylating) [plasma membrane] | L-Ascorbate + Dopamine + O2 <-> Dhdascb c + H2O + Nrpphr c | extracellular space | - | dbh | -
p-Cumic alcohol:NADP+ oxidoreductase [mitochondria] | Betaine aldehyde + H2O + NADP+ -> Glycine betaine + 2 H+ + NADPH | mitochondrial matrix | - | aldh7a1 | -
Donor:hydrogen-peroxide oxidoreductase [cytosol] | Coniferol -> Guaiacyl lignin | cytoplasm | - | prdx6 | -
Phenethylamine:oxygen oxidoreductase (deaminating) [plasma membrane] | H2O + O2 + Phenethylamine -> Hydrogen peroxide + Ammonia + Phenylacetaldehyde | extracellular space | - | aoc2 | -
[cytosol] | Gentisate aldehyde + H2O + O2 -> 2,5-Dihydroxybenzoate + Hydrogen peroxide + H+ | cytoplasm | - | aox6 | -
catalase 3 (SEN2) [peroxisome] | 2 3 Hydroxyanthranilate C7H7NO3 + 4 O2 -> Cinnavalininate + 2 Hydrogen peroxide + 2 H+ + 2 Superoxide anion | peroxisomal matrix | - | cat | -
Indole-3-acetaldehyde:NAD+ oxidoreductase [endoplasmic reticulum] | H2O + Indole 3 acetaldehyde C10H9NO + NAD+ -> H+ + Indole 3 acetate C10H8NO2 + NADH | endoplasmic reticulum lumen | - | aldh3a2a | -
Indole-3-acetaldehyde:NAD+ oxidoreductase [peroxisome] | H2O + Indole 3 acetaldehyde C10H9NO + NAD+ -> H+ + Indole 3 acetate C10H8NO2 + NADH | peroxisomal matrix | - | aldh3a2a | -
1,2-diacyl-sn-glycerol acylhydrolase [endoplasmic reticulum membrane] | Diacylglycerol + H2O -> Fatty acid + Monoacylglycerol | endoplasmic reticulum lumen | - | aadac | -
Aldehyde:NAD+ oxidoreductase [endoplasmic reticulum] | Fatty acid + H+ + NADH -> RCHO + H2O + NAD+ | endoplasmic reticulum lumen | - | aldh3a2a | -
Phytoceramide amidohydrolase [endoplasmic reticulum membrane] | Ceramide II + H2O <-> Fatty acid + Phytosphingosine C18H40NO3 | endoplasmic reticulum lumen | - | acer1 | -
Xanthosine 5'-phosphate phosphohydrolase [plasma membrane] | H2O + Xanthosine 5'-phosphate -> Phosphate + Xanthosine | extracellular space | - | nt5e | -
beta-D-Glucose-6-phosphate:NADP+ 1-oxoreductase [endoplasmic reticulum] | Beta D glucose 6 phosphate C6H11O9P + NADP+ -> 6-phospho-D-glucono-1,5-lactone + H+ + NADPH | endoplasmic reticulum lumen | - | h6pd | -
6-Phospho-D-glucono-1,5-lactone lactonohydrolase [endoplasmic reticulum] | 6-phospho-D-glucono-1,5-lactone + H2O <-> 6-Phospho-D-gluconate | endoplasmic reticulum lumen | - | h6pd | -
(5-L-Glutamyl)-L-amino-acid 5-glutamyltransferase (cyclizing) [cytosol] | Gamma-L-Glutamyl-L-cysteine -> 5-Oxoproline + L-Cysteine | cytoplasm | - | ggctb | -
(5-L-Glutamyl)-L-amino-acid 5-glutamyltransferase (cyclizing) [cytosol] | (5-L-Glutamyl)-L-amino acid <-> 5-Oxoproline + L-Amino acid | cytoplasm | - | ggctb | -
ATP:acylglycerol 3-phosphotransferase [mitochondrial inner membrane] | ATP + Monoacylglycerol -> 1 Acyl sn glycerol 3 phosphate C1920H3622O700P100 + ADP | mitochondrial matrix | - | agk | -
P1,P4-Bis(5'-nucleosyl)-tetraphosphate nucleotidohydrolase [mitochondrial inner membrane] | XppppX + H2O -> Xanthosine 5'-phosphate + XTP | mitochondrial matrix | - | nudt2 | -
L-Gulono-1,4-lactone lactonohydrolase [cytosol] | Gullac c + H2O <-> L-Gulonate | cytoplasm | - | rgn | -
2-Propyn-1-al:NAD+ oxidoreductase [cytosol] | 2-Propynal + H2O + NAD+ -> Propynoate + H+ + NADH | cytoplasm | - | aldh9a1b or aldh9a1a.1 | -
2-Propyn-1-al:NAD+ oxidoreductase [endoplasmic reticulum] | 2-Propynal + H2O + NAD+ -> Propynoate + H+ + NADH | endoplasmic reticulum lumen | - | aldh3a2a | -
2-Propyn-1-al:NAD+ oxidoreductase [mitochondria] | 2-Propynal + H2O + NAD+ -> Propynoate + H+ + NADH | mitochondrial matrix | - | aldh7a1 or aldh2.2 or aldh2.1 or aldh2l | -
2-Propyn-1-al:NAD+ oxidoreductase [peroxisome] | 2-Propynal + H2O + NAD+ -> Propynoate + H+ + NADH | peroxisomal matrix | - | aldh3a2a | -
D-Glucuronolactone:NAD+ oxidoreductase [endoplasmic reticulum] | Glac c + 2 H2O + NAD+ -> D-Glucarate + H+ + NADH | endoplasmic reticulum lumen | - | aldh3a2a | -
D-Glucuronolactone:NAD+ oxidoreductase [peroxisome] | Glac c + 2 H2O + NAD+ <-> D-Glucarate + H+ + NADH | peroxisomal matrix | - | aldh3a2a | -
Deamino-NAD+ nucleotidohydrolase [plasma membrane] | Deamino-NAD+ + H2O <-> AMP + Nicotinate D-ribonucleotide | extracellular space | - | enpp1 | -
Nicotinate D-ribonucleotide phosphohydrolase [plasma membrane] | H2O + Nicotinate D-ribonucleotide <-> Nicotinate D-ribonucleoside + Phosphate | extracellular space | - | nt5e | -
Deamino-NAD+ nucleotidohydrolase [peroxisome] | Deamino-NAD+ + H2O <-> AMP + Nicotinate D-ribonucleotide | peroxisomal matrix | - | nudt12 | -
ATP:nicotinamide-nucleotide adenylyltransferase [Golgi membrane] | ATP + Nicotinate D-ribonucleotide -> Deamino-NAD+ + Diphosphate | Golgi apparatus lumen | - | nmnat2 | -
ATP:nicotinamide-nucleotide adenylyltransferase [mitochondria] | ATP + Nicotinate D-ribonucleotide <-> Deamino-NAD+ + Diphosphate | mitochondrial matrix | - | si:ch73-170l17.1 | -
11-cis-Retinol:NAD+ oxidoreductase [endoplasmic reticulum] | NAD+ + Retinol cis 11 c <-> H+ + NADH + Retinal 11 cis c | endoplasmic reticulum lumen | - | rdh5 | -
[endoplasmic reticulum membrane] | Estradiol c + H+ + NADH + O2 -> 2-OH-Estradiol + H2O + NAD+ | cytoplasm | - | cyp19a1a or cyp19a1b or cyp1a or cyp4t8 or cyp1b1 | -
[endoplasmic reticulum membrane] | Estradiol c + H+ + NADPH + O2 <-> 2-OH-Estradiol + H2O + NADP+ | cytoplasm | - | cyp19a1a or cyp19a1b or cyp1a or cyp4t8 or cyp1b1 | -
[endoplasmic reticulum membrane] | Estradiol c + H+ + NADH + O2 <-> 2-OH-Estradiol + H2O + NAD+ | endoplasmic reticulum lumen | - | cyp2p9 or cyp2p10 or cyp3a65 or cyp2j20 or cyp2p8 | -
[endoplasmic reticulum membrane] | Estradiol c + H+ + NADPH + O2 <-> Estriol c + H2O + NADP+ | cytoplasm | - | cyp19a1a or cyp19a1b or cyp1a or cyp4t8 or cyp1b1 | -
Estriol:NADP+ 17-oxidoreductase [endoplasmic reticulum membrane] | Estriol c + NADP+ -> 16alpha-Hydroxyestrone + H+ + NADPH | cytoplasm | - | hsd17b12b or hsd17b12a or hsd17b1 or hsd17b2 or hsd17b7 | -
[endoplasmic reticulum membrane] | Estradiol c + H+ + NADPH + O2 <-> Estriol c + H2O + NADP+ | endoplasmic reticulum lumen | - | cyp2p9 or cyp2p10 or cyp3a65 or cyp2j20 or cyp2p8 | -
[endoplasmic reticulum membrane] | Estradiol c + H+ + NADPH + O2 -> 2-OH-Estradiol + H2O + NADP+ | endoplasmic reticulum lumen | - | cyp2p9 or cyp2p10 or cyp3a65 or cyp2j20 or cyp2p8 | -
primary-amine oxidase [plasma membrane] | 1,3-Diaminopropane + H2O + O2 -> 3 Aminopropanal C3H8NO + Hydrogen peroxide + Ammonia | extracellular space | - | aoc2 or aoc1 | -
[mitochondria] | 3-Hydroxypropanoate + CoA -> 3-Hydroxypropionyl-CoA + H2O | mitochondrial matrix | - | hibch | -
glutathione:lipid-hydroperoxide oxidoreductase [cytosol] | Lipid hydroperoxide + 2 Reduced glutathione <-> Lipid + Oxidized glutathione + 2 H2O | cytoplasm | - | gpx4a or gpx4b | -
glutathione:lipid-hydroperoxide oxidoreductase [nucleus] | Lipid hydroperoxide + 2 Reduced glutathione <-> Lipid + Oxidized glutathione + 2 H2O | nucleoplasm | - | gpx4a or gpx4b | -
[plasma membrane] | 2 35diotyr c + Hydrogen peroxide <-> 2amac c + 2 H2O + Thyox L c | extracellular space | - | tpo | -
[plasma membrane] | 35diotyr c + 3ityr L c + Hydrogen peroxide <-> 2amac c + 2 H2O + Triodthy c | extracellular space | - | tpo | -
Coproporphyrinogen:oxygen oxidoreductase(decarboxylating) [mitochondrial intermembrane space] | Coproporphyrinogen III + O2 -> 2 CO2 + 2 H2O + Protoporphyrinogen IX | mitochondrial intermembrane space | - | cpox | -
[plasma membrane] | NADP+ + D-Sorbitol 6-phosphate <-> H+ + NADPH + Sorbose 1-phosphate | extracellular space | - | dhrs13l1 | -
ATP:D-tagatose-6-phosphate 1-phosphotransferase [plasma membrane] | ATP + D-Tagatose 6-phosphate -> ADP + D-Tagatose 1,6-biphosphate | cytoplasm | - | pfkma or pfkmb | -
pyruvate dehydrogenase E1 component alpha subunit, chloroplast [mitochondria] | 2-(alpha-Hydroxyethyl)thiamine diphosphate + Lipoamide-E -> S-Acetyldihydrolipoamide-E + Thiamine diphosphate | mitochondrial matrix | - | (pdhb and pdha1a) or (pdhb and pdha1b) | -
acetyl-CoA:enzyme N6-(dihydrolipoyl)lysine S-acetyltransferase [mitochondria] | S-Acetyldihydrolipoamide-E + CoA -> Acetyl-CoA + Dihydrolipoamide-E | mitochondrial matrix | - | dlat | -
4-Trimethylammoniobutanal:NAD+ 1-oxidoreductase; [endoplasmic reticulum] | 4tmeabut c + H2O + NAD+ -> gamma-Butyro-betaine + H+ + NADH | endoplasmic reticulum lumen | - | aldh3a2a | -
4-Trimethylammoniobutanal:NAD+ 1-oxidoreductase; [mitochondria] | 4tmeabut c + H2O + NAD+ -> gamma-Butyro-betaine + H+ + NADH | mitochondrial matrix | - | aldh7a1 or aldh2.2 or aldh2.1 or aldh2l | -
4-Trimethylammoniobutanal:NAD+ 1-oxidoreductase; [peroxisome] | 4tmeabut c + H2O + NAD+ -> gamma-Butyro-betaine + H+ + NADH | peroxisomal matrix | - | aldh3a2a | -
trans-4-Hydroxy-L-proline:NAD+ 5-oxidoreductase [mitochondria] | Trans 4 Hydroxy L proline C5H9NO3 + NAD+ -> L 1 Pyrroline 3 hydroxy 5 carboxylate C5H6NO3 + H+ + NADH | mitochondrial matrix | - | pycr1a or pycr3 or pycr1b | -
trans-4-Hydroxy-L-proline:NADP+ 5-oxidoreductase [mitochondria] | Trans 4 Hydroxy L proline C5H9NO3 + NADP+ <-> L 1 Pyrroline 3 hydroxy 5 carboxylate C5H6NO3 + 2 H+ + NADPH | mitochondrial matrix | - | pycr1a or pycr3 or pycr1b | -
L-1-Pyrroline-3-hydroxy-5-carboxylate:NADP+ oxidoreductase [mitochondria] | L 1 Pyrroline 3 hydroxy 5 carboxylate C5H6NO3 + 2 H2O + NADP+ -> L erythro 4 Hydroxyglutamate C5H8NO5 + H+ + NADPH | mitochondrial matrix | - | aldh4a1 | -
trans-4-Hydroxy-L-proline:(acceptor) oxidoreductase [mitochondria] | Trans 4 Hydroxy L proline C5H9NO3 + FAD -> L 1 Pyrroline 3 hydroxy 5 carboxylate C5H6NO3 + FADH2 | mitochondrial matrix | - | zgc:92040 | -
3,4-Dihydroxyphenylacetaldehyde:NAD+ oxidoreductase [cytosol] | 3,4-Dihydroxyphenylacetaldehyde + H2O + NAD+ -> 3-4-Dihydroxyphenylacetate + H+ + NADH | cytoplasm | - | aldh3b1 or aldh1a3 | -
3-(4-Hydroxyphenyl)pyruvate keto-enol-isomerase [plasma membrane] | 2-Hydroxy-3-(4-hydroxyphenyl)propenoate <-> 4-Hydroxy-enol-phenylpyruvate | extracellular space | - | mif | -
guanosine 3'-diphosphate 5'-triphosphate 5'-phosphohydrolase [peroxisome] | Guanosine 3'-diphosphate 5'-triphosphate + H2O <-> Phosphate + Guanosine 3',5'-bis(diphosphate) | peroxisomal matrix | - | prune | -
D-myo-Inositol 1,3,4,5-tetrakisphosphate 3-phosphohydrolase [endoplasmic reticulum membrane] | H2O + Inositol 1,3,4,5-tetrakisphosphate <-> D-myo-Inositol 1,4,5-trisphosphate + Phosphate | endoplasmic reticulum lumen | - | minpp1b | -
RX:glutathione R-transferase [cytosol] | RX + Reduced glutathione -> HX + R-S-Glutathione | cytoplasm | - | gstp1 or gstm.1 or gsta.1 or gsto1 or gstp2 or gstt1a or gstm.3 or gstm.2 or gsta3 or gsta.2 | -
RX:glutathione R-transferase [mitochondrial outer membrane] | RX + Reduced glutathione -> HX + R-S-Glutathione | cytoplasm | - | mgst1.1 | -
RX:glutathione R-transferase [peroxisome] | RX + Reduced glutathione -> HX + R-S-Glutathione | peroxisomal matrix | - | gstk1 | -
D-Glucoside glucohydrolase [cytosol] | D-Glucoside + H2O -> R-OH (aromatic or alkyl) + D-glucose | cytoplasm | - | gba3 | -
trypanothione:hydroperoxide oxidoreductase [cytosol] | Trypanothione + ROOH <-> R-OH (aromatic or alkyl) + Oxidized trypanothione + H2O | cytoplasm | - | prdx6 or prdx1 or prdx4 | -
ATP:dIDP phosphotransferase [nuclear membrane] | ATP + DIDP <-> ADP + DITP | cytoplasm | - | nme2b.2 | -
ATP:dIDP phosphotransferase [mitochondrial inner membrane] | ATP + DIDP <-> ADP + DITP | mitochondrial matrix | - | nme4 | -
[plasma membrane] | Butanal + H+ + NADH <-> 1-Butanol + NAD+ | extracellular space | - | dhrs13l1 | -
[plasma membrane] | Butanal + H+ + NADPH <-> 1-Butanol + NADP+ | extracellular space | - | dhrs13l1 | -
Hydrogen selenide:NADP+ oxidoreductase [cytosol] | 3 H2O + 3 NADP+ + Selenide <-> 5 H+ + 3 NADPH + Selenite | cytoplasm | - | txnrd1 | -
[endoplasmic reticulum membrane] | 25hvitd3 c + H2O + NADP+ <-> H+ + NADPH + O2 + Vitd3 c | cytoplasm | - | cyp2r1 | -
substrate,reduced-flaboprotein:oxygen oxidoreductase (RH-hydroxylating or -epoxidizing) [endoplasmic reticulum membrane] | NADPH + Melatn c + O2 <-> 6hoxmelatn c + NADP+ + H2O | endoplasmic reticulum lumen | - | cyp2p9 or cyp2p10 or cyp3a65 or cyp2j20 or cyp2p8 | -
alpha-galactosidase, putative / melibiase, putative / alpha-D-galactoside galactohydrolase, putative [lysosome] | H2O + Stachyose -> D-Galactose + Raffinose C18H32O16 | lysosomal lumen | - | gla | -
L-Cysteine:tRNA(Cys) ligase (AMP-forming) [mitochondria] | ATP + L-Cysteine + TRNA(Cys) -> AMP + L-Cysteinyl-tRNA(Cys) + Diphosphate | mitochondrial matrix | - | cars2 | -
L-proline:tRNA(Pro) ligase (AMP-forming) [mitochondria] | ATP + L-Proline + TRNA(Pro) -> AMP + Diphosphate + L-Prolyl-tRNA(Pro) | mitochondrial matrix | - | pars2 | -
L-Serine:tRNA(Ser) ligase (AMP-forming) [mitochondria] | ATP + L-Serine + TRNA(Ser) -> AMP + Diphosphate + L-Seryl-tRNA(Ser) | mitochondrial matrix | - | sars2 | -
Hemoglobin:oxygen oxidoreductase (alpha-methylene-oxydizing, hydroxylating) [endoplasmic reticulum membrane] | Protoheme + FADH2 + 3 O2 <-> Biliverdin + Carbon monoxide + FAD + Fe3+ + 3 H2O | endoplasmic reticulum lumen | - | hmox2a | -
trans-Oct-2-enoyl-CoA reductase [peroxisomal membrane] | NADP+ + Octanoyl-CoA (n-C8:0CoA) -> H+ + NADPH + Trans-Oct-2-enoyl-CoA | peroxisomal matrix | - | pecr | -
(S)-Hydroxyoctanoyl-CoA hydro-lyase [peroxisome] | (S)-3-Hydroxyoctanoyl-CoA <-> H2O + Trans-Oct-2-enoyl-CoA | peroxisomal matrix | - | ehhadh | -
Octanoyl-CoA:oxygen 2-oxidoreductase [mitochondria] | FAD + Octanoyl-CoA (n-C8:0CoA) -> FADH2 + Trans-Oct-2-enoyl-CoA | mitochondrial matrix | - | acadl or acadm | -
Octanoyl-CoA:oxygen 2-oxidoreductase [peroxisome] | FAD + Octanoyl-CoA (n-C8:0CoA) -> FADH2 + Trans-Oct-2-enoyl-CoA | peroxisomal matrix | - | acox3 or acox1 | -
Corticosterone:NADP+ 11-oxidoreductase [endoplasmic reticulum membrane] | Crtstrn c + NADP+ <-> 11-Dehydrocorticosterone + H+ + NADPH | cytoplasm | - | hsd11b2 or hsd11b1la or hsd11b1lb | -
trans-Dodec-2-enoyl-CoA reductase [peroxisomal membrane] | Dodecanoyl-CoA (n-C12:0CoA) + NADP+ -> Trans-Dodec-2-enoyl-CoA + H+ + NADPH | peroxisomal matrix | - | pecr | -
Lauroyl-CoA:(acceptor) 2,3-oxidoreductase [mitochondria] | Dodecanoyl-CoA (n-C12:0CoA) + FAD -> Trans-Dodec-2-enoyl-CoA + FADH2 | mitochondrial matrix | - | acadl or acadm | -
Lauroyl-CoA:(acceptor) 2,3-oxidoreductase [peroxisome] | Dodecanoyl-CoA (n-C12:0CoA) + FAD -> Trans-Dodec-2-enoyl-CoA + FADH2 | peroxisomal matrix | - | acox3 or acox1 | -
(S)-Methylmalonate semialdehyde:NAD+ oxidoreductase [cytosol] | H2O + (S)-Methylmalonate semialdehyde + NAD+ -> H+ + Methylmalonate + NADH | cytoplasm | - | aldh9a1b or aldh9a1a.1 | -
(S)-Methylmalonate semialdehyde:NAD+ oxidoreductase [endoplasmic reticulum] | H2O + (S)-Methylmalonate semialdehyde + NAD+ -> H+ + Methylmalonate + NADH | endoplasmic reticulum lumen | - | aldh3a2a | -
(S)-Methylmalonate semialdehyde:oxygen oxidoreductase [cytosol] | H2O + (S)-Methylmalonate semialdehyde + O2 -> Hydrogen peroxide + Methylmalonate | cytoplasm | - | aox6 | -
(5-Glutamyl)-peptide:amino-acid 5-glutamyltransferase [plasma membrane] | R-S-Glutathione + H2O -> R-S-Cysteinylglycine + L-Glutamate | extracellular space | - | ggt1l2.2 or ggt1b or si:ch73-337l15.2 or ggt5b | -
peptidase M1 family protein [plasma membrane] | R-S-Cysteinylglycine + H2O -> R-S-Cysteine + Glycine | extracellular space | - | si:ch211-106j24.1 or anpepb | -
branched chain alpha-keto acid dehydrogenase E2 subunit (din3) [extracellular] | Glycine + 4 Hydroxyphenylacetyl CoA C29H42N7O18P3S -> p-Hydroxyphenylacetylglycine + CoA | extracellular space | - | naa40 | -
L-Allothreonine acetaldehyde-lyase [extracellular] | L-Allo-threonine <-> Acetaldehyde + Glycine | extracellular space | - | tha1 | -
Donor:hydrogen-peroxide oxidoreductase [cytosol] | Sinapyl alcohol -> Syringyl lignin | cytoplasm | - | prdx6 | -
protein arginine N-methyltransferase family protein [cytosol] | N-Methyltyramine + S-Adenosyl-L-methionine -> Hordenine + S-Adenosyl-L-homocysteine | cytoplasm | - | tyw3 or nsun3 or trmt12 or mettl6 | -
protein arginine N-methyltransferase family protein [mitochondria] | N-Methyltyramine + S-Adenosyl-L-methionine -> Hordenine + S-Adenosyl-L-homocysteine | mitochondrial matrix | - | hemk1 | -
[plasma membrane] | 35diotyr c + I c <-> 3ityr L c + Iodine c | extracellular space | - | tpo | -
[plasma membrane] | 3ityr L c + I c <-> Iodine c + L-Tyrosine | extracellular space | - | tpo | -
Donor:hydrogen-peroxide oxidoreductase [cytosol] | 4-Coumaroyl alcohol -> p-Hydroxyphenyl lignin | cytoplasm | - | prdx6 | -
primary-amine oxidase [plasma membrane] | H+ + Nmptrc c + O2 -> 1mpyr c + Hydrogen peroxide + Ammonia | extracellular space | - | aoc2 | -
Imidazole acetaldehyde:NAD+ oxidoreductase [endoplasmic reticulum] | H2O + Imidazole-4-acetaldehyde + NAD+ -> H+ + Imidazole-4-acetate + NADH | endoplasmic reticulum lumen | - | aldh3a2a | -
Imidazole acetaldehyde:NAD+ oxidoreductase [mitochondria] | H2O + Imidazole-4-acetaldehyde + NAD+ -> H+ + Imidazole-4-acetate + NADH | mitochondrial matrix | - | aldh7a1 or aldh2.2 or aldh2.1 or aldh2l | -
Imidazole acetaldehyde:NAD+ oxidoreductase [peroxisome] | H2O + Imidazole-4-acetaldehyde + NAD+ -> H+ + Imidazole-4-acetate + NADH | peroxisomal matrix | - | aldh3a2a | -
Aldehyde:oxygen oxidoreductase [cytosol] | 1-Methyl-4-pyridone-3-carboximide + Hydrogen peroxide + H+ -> 1 Methylnicotinamide C7H9N2O + H2O + O2 | cytoplasm | - | aox6 | -
Aldehyde:oxygen oxidoreductase [cytosol] | 1 Methylnicotinamide C7H9N2O + H2O + O2 -> N1-Methyl-2-pyridone-5-carboxamide + Hydrogen peroxide + H+ | cytoplasm | - | aox6 | -
3-Hydroxyisopentyl-CoA hydro-lyase [peroxisome] | 3-Hydroxyisovaleryl-CoA <-> 3-Methylbut-2-enoyl-CoA + H2O | peroxisomal matrix | - | ehhadh | -
(2S,3S)-3-Hydroxy-2-methylbutanoyl-CoA hydro-liase [peroxisome] | Trans-2-Methylbut-2-enoyl-CoA + H2O -> (S)-3-Hydroxy-2-methylbutyryl-CoA | peroxisomal matrix | - | ehhadh | -
(2S,3S)-3-hydroxy-2-methylbutanoyl-CoA:NAD+ oxidoreductase [peroxisome] | (S)-3-Hydroxy-2-methylbutyryl-CoA + NAD+ <-> 2-Methyl-3-acetoacetyl-CoA + H+ + NADH | peroxisomal matrix | - | hsd17b4 or ehhadh | -
acetyl-CoA:propanoyl-CoA 2-C-acetyltransferase; [peroxisome] | 2-Methyl-3-acetoacetyl-CoA + CoA -> Acetyl-CoA + Propanoyl-CoA | peroxisomal matrix | - | acaa1 | -
CTP:N-glycoloylneuraminate cytidylyltransferase [nucleus] | Neu5Gc + CTP <-> CMP-Neu5Gc + Diphosphate | nucleoplasm | - | cmasa | -
cis-4-Hydroxy-D-proline:oxygen oxidoreductase (deaminating) [peroxisome] | cis-4-Hydroxy-D-proline + O2 <-> 1-Pyrroline-4-hydroxy-2-carboxylate + Hydrogen peroxide | peroxisomal matrix | - | dao.3 or dao.2 or zgc:172341 or dao.1 | -
(S)-3-Hydroxyisobutyryl-CoA hydro-lyase [peroxisome] | 2-Methylprop-2-enoyl-CoA + H2O -> (S)-3-Hydroxyisobutyryl-CoA | peroxisomal matrix | - | ehhadh | -
aminoacetone:oxygen oxidoreductase(deaminating) [plasma membrane] | Dopamine + H2O + O2 -> 3,4-Dihydroxyphenylacetaldehyde + Hydrogen peroxide + Ammonia | extracellular space | - | aoc2 | -
CDP-choline:1-alkyl-2-acetylglycerol cholinephosphotransferase [Golgi membrane] | 1-Alkyl-2-acetyl-sn-glycerol + CDPcholine C14H25N4O11P2 <-> CMP + 1-alkyl 2-acteylglycerol 3-phosphocholine, Platelet-activating factor | Golgi apparatus lumen | - | chpt1 | -
CDP-choline:1-alkyl-2-acetylglycerol cholinephosphotransferase [endoplasmic reticulum membrane] | 1-Alkyl-2-acetyl-sn-glycerol + CDPcholine C14H25N4O11P2 <-> CMP + 1-alkyl 2-acteylglycerol 3-phosphocholine, Platelet-activating factor | cytoplasm | - | cept1b | -
Acyl-[acyl-carrier-protein]:malonyl-[acyl-carrier-protein] C-acyltransferase (decarboxylating) [mitochondrial inner membrane] | Acetyl-ACP + Malonyl-[acyl-carrier protein] -> Acyl carrier protein + Acetoacetyl-ACP + CO2 | mitochondrial matrix | - | oxsm | -
Digalactosyl-diacylglycerol galactohydrolase [lysosome] | DGDG + H2O -> D-Galactose + 1,2-Diacyl-3-beta-D-galactosyl-sn-glycerol | lysosomal lumen | - | gla | -
2-Amino-4-hydroxy-6-(erythro-1,2,3-trihydroxypropyl) dihydropteridine triphosphate phosphohydrolase (alkaline optimum) [plasma membrane] | 2-Amino-4-hydroxy-6-(erythro-1,2,3-trihydroxypropyl)dihydropteridine triphosphate + 3 H2O <-> Dihydroneopterin + 3 Phosphate | extracellular space | - | alpl or alpi.1 or alpi.2 | -
Estriol:NAD+ 17-oxidoreductase [mitochondrial inner membrane] | Estriol c + NAD+ <-> 16alpha-Hydroxyestrone + H+ + NADH | mitochondrial matrix | - | hsd17b8 | -
Estriol:NADP+ 17-oxidoreductase [mitochondrial inner membrane] | Estriol c + NADP+ -> 16alpha-Hydroxyestrone + H+ + NADPH | mitochondrial matrix | - | hsd17b8 | -
(S)-Hydroxyhexanoyl-CoA hydro-lyase [peroxisome] | (S)-3-Hydroxyhexanoyl-CoA <-> H2O + Trans-Hex-2-enoyl-CoA | peroxisomal matrix | - | ehhadh | -
trans-Hex-2-enoyl-CoA reductase [peroxisomal membrane] | H+ + Trans-Hex-2-enoyl-CoA + NADPH -> Hexanoyl-CoA (n-C6:0CoA) + NADP+ | peroxisomal matrix | - | pecr | -
Hexanoyl-CoA:(acceptor) 2,3-oxidoreductase [peroxisome] | FAD + Hexanoyl-CoA (n-C6:0CoA) -> FADH2 + Trans-Hex-2-enoyl-CoA | peroxisomal matrix | - | acox3 or acox1 | -
trans-Dec-2-enoyl-CoA reductase [peroxisomal membrane] | Decanoyl-CoA (n-C10:0CoA) + NADP+ <-> Trans-Dec-2-enoyl-CoA + H+ + NADPH | peroxisomal matrix | - | pecr | -
Decanoyl-CoA:(acceptor) 2,3-oxidoreductase [mitochondria] | Decanoyl-CoA (n-C10:0CoA) + FAD -> Trans-Dec-2-enoyl-CoA + FADH2 | mitochondrial matrix | - | acadl or acadm | -
Decanoyl-CoA:(acceptor) 2,3-oxidoreductase [peroxisome] | Decanoyl-CoA (n-C10:0CoA) + FAD -> Trans-Dec-2-enoyl-CoA + FADH2 | peroxisomal matrix | - | acox3 or acox1 | -
cis,cis-3,6-Dodecadienoyl-CoA delta3-cis-delta2-trans-isomerase [peroxisome] | cis,cis-3,6-Dodecadienoyl-CoA <-> trans,cis-Lauro-2,6-dienoyl-CoA | peroxisomal matrix | - | ehhadh | -
Selenomethionine:tRNAMet ligase (AMP-forming) [mitochondria] | ATP + Selenomethionine + TRNA(Met) -> Selenomethionyl-tRNA(Met) + AMP + Diphosphate | mitochondrial matrix | - | mars2 | -
3alpha,7alpha,24-trihydroxy-5beta-cholestanoyl-CoA hydro-lyase [3alpha,7alpha-dihydroxy-5beta-cholest-24-enoyl-CoA-forming] [peroxisome] | Dhcholoylcoa r + H2O <-> Thcholoylcoa x | peroxisomal matrix | - | hsd17b4 | -
3alpha,7alpha,24-trihydroxy-5beta-cholestanoyl-CoA:NAD+ oxidoreductase [peroxisome] | NAD+ + Thcholoylcoa x <-> 3alpha,7alpha-Dihydroxy-5beta-24-oxocholestanoyl-CoA + H+ + NADH | peroxisomal matrix | - | hsd17b4 or ehhadh | -
Propanoyl-CoA:acetyl-CoA C-acyltransferase; [peroxisome] | 3alpha,7alpha-Dihydroxy-5beta-24-oxocholestanoyl-CoA + CoA -> Dgcholcoa x + Propanoyl-CoA | peroxisomal matrix | - | scp2a | -
3alpha,7alpha,24-trihydroxy-5beta-cholestanoyl-CoA:NAD+ oxidoreductase [mitochondria] | NAD+ + Thcholoylcoa x <-> 3alpha,7alpha-Dihydroxy-5beta-24-oxocholestanoyl-CoA + H+ + NADH | mitochondrial matrix | - | hadh or hsd17b10 | -
(24R,25R)-3alpha,7alpha,12alpha,24-tetrahydroxy-5beta-cholestanoyl-CoA hydro-lyase [peroxisome] | 3alpha,7alpha,12alpha,24-Tetrahydroxy-5beta-cholestanoyl-CoA <-> Cholcoads x + H2O | peroxisomal matrix | - | hsd17b4 | -
Tetrahydrocorticosterone:NADP+ 11-oxidoreductase [endoplasmic reticulum membrane] | Tetrahydrocorticosterone + NADP+ <-> 5beta-Pregnane-3alpha,21-diol-11,20-dione + H+ + NADPH | cytoplasm | - | hsd11b2 or hsd11b1la or hsd11b1lb | -
5,6-dihydroxyindole:oxygen oxidoreductase [cytosol] | 2 5,6-Dihydroxyindole + O2 <-> 2 Indole-5,6-quinone + 2 H2O | cytoplasm | - | tyr | -
3-Methoxy-4-hydroxyphenylacetaldehyde:NADP+ oxidoreductase [cytosol] | 3mox4hpac c + H2O + NADP+ -> H+ + Homoval c + NADPH | cytoplasm | - | aldh3b1 or aldh1a3 | -
L-Metanephrine:oxygen oxidoreductase (deaminating) (flavin-containing) [mitochondrial outer membrane] | H2O + Mepi c + O2 <-> 3m4hpga c + Hydrogen peroxide + Mma c | cytoplasm | - | mao | -
5-Hydroxyindoleacetaldehyde:NAD+ oxidoreductase [endoplasmic reticulum] | 5hoxindact c + H2O + NAD+ -> 5hoxindoa c + H+ + NADH | endoplasmic reticulum lumen | - | aldh3a2a | -
5-Hydroxyindoleacetaldehyde:NAD+ oxidoreductase [peroxisome] | 5hoxindact c + H2O + NAD+ -> 5hoxindoa c + H+ + NADH | peroxisomal matrix | - | aldh3a2a | -
Cyanoglycoside glucohydrolase [cytosol] | Cyanoglycoside + H2O -> Cyanohydrin + D-glucose | cytoplasm | - | gba3 | -
peptidase M1 family protein [cytosol] | R-S-Cysteinylglycine + H2O -> R-S-Cysteine + Glycine | cytoplasm | - | lap3 | -
butyryl-[acyl-carrier protein]:malonyl-[acyl-carrier-protein] C-acyltransferase (decarboxylating) [mitochondrial inner membrane] | Butyryl-ACP (n-C4:0ACP) + Malonyl-[acyl-carrier protein] -> 3-Oxohexanoyl-[acyl-carrier protein] + Acyl carrier protein + CO2 | mitochondrial matrix | - | oxsm | -
hexanoyl-[acyl-carrier protein]:malonyl-[acyl-carrier-protein] C-acyltransferase (decarboxylating) [mitochondrial inner membrane] | Hexanoyl-ACP (n-C6:0ACP) + Malonyl-[acyl-carrier protein] -> 3-Oxooctanoyl-[acyl-carrier protein] + Acyl carrier protein + CO2 | mitochondrial matrix | - | oxsm | -
[mitochondria] | 2-Hexaprenyl-3-methyl-6-methoxy-1,4-benzoquinone + H+ + NADPH + O2 <-> 2-Hexaprenyl-3-methyl-5-hydroxy-6-methoxy-1,4-benzoquinone + H2O + NADP+ | mitochondrial matrix | - | coq7 | -
S-adenosyl-L-methionine:2-hexaprenyl-3-methyl-5-hydroxy-6-methoxy-1,4-benzoquinone 3-O-methyltransferase [mitochondria] | 2-Hexaprenyl-3-methyl-5-hydroxy-6-methoxy-1,4-benzoquinone + S-Adenosyl-L-methionine -> S-Adenosyl-L-homocysteine + Ubiquinone 6 C39H58O4 | mitochondrial matrix | - | coq3 | -
Polyisopentenylpyrolinate:4-hydroxybenzoate nonaprenyltransferase [mitochondria] | 4-Hydroxybenzoate + Polyprenyl diphosphate <-> 4-Hydroxy-3-polyprenylbenzoate + Diphosphate | mitochondrial matrix | - | coq2 | -
N4-Acetylaminobutanal:NAD+ oxidoreductase [endoplasmic reticulum] | H2O + N4 Acetylaminobutanal C6H11NO2 + NAD+ -> 4 Acetamidobutanoate C6H10NO3 + H+ + NADH | endoplasmic reticulum lumen | - | aldh3a2a | -
N4-Acetylaminobutanal:NAD+ oxidoreductase [peroxisome] | H2O + N4 Acetylaminobutanal C6H11NO2 + NAD+ -> 4 Acetamidobutanoate C6H10NO3 + H+ + NADH | peroxisomal matrix | - | aldh3a2a | -
D-Aspartate:2-oxoglutarate aminotransferase [peroxisome] | 4-Hydroxy-2-oxoglutarate + Asp D c <-> L erythro 4 Hydroxyglutamate C5H8NO5 + Oxaloacetate | peroxisomal matrix | - | - | -
3-Hydroxy-2-methylpropanoate:NAD+ oxidoreductase [peroxisome] | (S)-3-Hydroxyisobutyrate + NAD+ <-> H+ + (S)-Methylmalonate semialdehyde + NADH | peroxisomal matrix | - | hsd17b4 or ehhadh | -
(S)-Methylmalonate semialdehyde:NAD+ oxidoreductase [peroxisome] | H2O + (S)-Methylmalonate semialdehyde + NAD+ -> H+ + Methylmalonate + NADH | peroxisomal matrix | - | aldh3a2a | -
ATP:cob(I)yrinic acid-a,c-diamide Cobeta-adenosyltransferase [mitochondria] | ATP + Cob(I)yrinate a,c diamide <-> Adenosyl cobyrinate diamide + Inorganic triphosphate | mitochondrial matrix | - | mmab | -
ATP:cobinamide Cobeta-adenosyltransferase [mitochondria] | ATP + Cobinamide <-> Adenosyl cobinamide + Inorganic triphosphate | mitochondrial matrix | - | mmab | -
trans-3-Chloro-2-propene-1-ol:NAD+ oxidoreductase [cytosol] | trans-3-Chloroallyl alcohol + NAD+ <-> trans-3-Chloro-2-propenal + H+ + NADH | cytoplasm | - | adh5 | -
[cytosol] | trans-3-Chloro-2-propenal + H2O <-> trans-3-Chloroacrylic acid + 2 H+ | cytoplasm | - | aldh9a1b or aldh9a1a.1 | -